One subsystem of 376_genome (pavan-kumar-s/community_modelling), a genome-scale metabolic model of an organism or community that the file does not name: 4 reactions and 4 genes.

1. Ethanol:NADP+ oxidoreductase, EC 1.1.1.2
   NADP + Ethanol ⇌ H+ + NADPH + Acetaldehyde  (cytosol)
   Genes: NODE_11_29268_30434 or NODE_3_516230_515091

2. Glycerol:NADP+ oxidoreductase, EC 1.1.1.2
   NADP + Glycerol ⇌ H+ + NADPH + D-Glyceraldehyde  (cytosol)
   Genes: NODE_11_29268_30434 or NODE_2_241252_242076 or NODE_3_516230_515091 or NODE_6_270211_269405

3. indole-3-ethanol:NADP+ oxidoreductase, EC 1.1.1.2
   NADP + Tryptophol ⇌ H+ + NADPH + Indoleacetaldehyde  (cytosol)
   Genes: NODE_11_29268_30434 or NODE_3_516230_515091

4. 6-Hydroxyhexanoate:NADP+ oxidoreductase, EC 1.1.1.2
   NADP + 6-Hydroxyhexanoate ⇌ H+ + NADPH + 6-Oxohexanoate  (cytosol)
   Genes: NODE_11_29268_30434 or NODE_3_516230_515091

Genes: NODE_11_29268_30434, NODE_3_516230_515091, NODE_2_241252_242076, NODE_6_270211_269405

Subsystem: detoxification of reactive carbonyls in chloroplasts